Pyruvate metabolism in an organism or community that the file does not name
Subsystem of FSW8-bin-2_model_KBase_model (celawson87/reverseEcology), a genome-scale metabolic model of an organism or community that the file does not name. It holds 6 reactions and 8 genes.
The model file names no subsystems; reactions are grouped by the subsystem or pathway that their identifiers have in BiGG, VMH, KEGG or MetaCyc, so a group may be only a fragment of its pathway.

1. phosphate oxaloacetate carboxy lyase adding phosphatephosphoenolpyruvate forming (rxn00251_c0), EC 4.1.1.31
   Phosphate + Oxaloacetate + H+ <=> H2O + CO2 + Phosphoenolpyruvate  (cytosol_0)
   Genes: FSW8-bin-2.genome.CDS.1789

2. (S)-lactaldehyde:NAD+ oxidoreductase (rxn01053_c0), EC 1.2.1.-, 1.2.1.21, 1.2.1.22
   H2O + NAD + L-Lactaldehyde <=> NADH + 2 H+ + L-Lactate  (cytosol_0)
   Genes: (FSW8-bin-2.genome.CDS.2234) and (FSW8-bin-2.genome.CDS.2234)

3. (S)-Lactate:ferricytochrome-c 2-oxidoreductase (rxn00145_c0), EC 1.1.2.3
   2 Cytochrome c3+ + L-Lactate <=> Pyruvate + 2 H+ + 2 Cytochrome c2+  (cytosol_0)
   Genes: FSW8-bin-2.genome.CDS.2225

4. S lactate acetaldehyde lyase formate forming (rxn00542_c0), EC 4.1.2.36
   L-Lactate <=> Formate + Acetaldehyde  (cytosol_0)
   Genes: FSW8-bin-2.genome.CDS.747 or FSW8-bin-2.genome.CDS.1673 or FSW8-bin-2.genome.CDS.2082

5. (S)-Malate:NADP+ oxidoreductase(oxaloacetate-decarboxylating) (rxn00161_c0), EC 1.1.1.40
   NADP + L-Malate => NADPH + CO2 + Pyruvate  (cytosol_0)
   Genes: FSW8-bin-2.genome.CDS.2141

6. S Lactoylglutathione hydrolase (rxn01274_c0), EC 3.1.2.6
   H2O + (R)-S-Lactoylglutathione => GSH + H+ + D-Lactate  (cytosol_0)
   Genes: FSW8-bin-2.genome.CDS.2313